One subsystem of modelKMX_SOD (edkerk/pcSecYeastSpecies), a genome-scale metabolic model of an organism or community that the file does not name: 21468 reactions and 269 genes (part 69 of 97).
The model file names no subsystems; reactions are grouped by the subsystem or pathway that their identifiers have in BiGG, VMH, KEGG or MetaCyc, so a group may be only a fragment of its pathway.

14340. KLMA 30417 mature GLER COPI uncoating and fission Rer1p Ret2p Cop1p Sec27p Sec21p Bet1p
   KLMA 30417 mature COPI G1 [cytoplasm] => KLMA_30417_mature [endoplasmic reticulum]

14341. KLMA_30417_mature_GLER3_final demand
   KLMA_30417_mature [endoplasmic reticulum] => KLMA_30417_folding [endoplasmic reticulum membrane]

14342. KLMA_30483_Post_translation_PSTA_sec_BIP_NEFS_complex
   8 ATP [cytoplasm] + 8 H2O [cytoplasm] + KLMA 30483 translocate 3 [cytoplasm] => 8 H+ [cytoplasm] + 8 ADP [cytoplasm] + 8 phosphate [cytoplasm] + KLMA_30483 [endoplasmic reticulum]

14343. KLMA_30483_ERADM_sec_Sbh1p_Sss1p_Ssh1p_Cdc48p_Ubx2p_Ufd1p_Npl4p_complex
   8 Ubiquitin for Transfer [cytoplasm] + KLMA_30483_misf_G5 [endoplasmic reticulum] => 8 Ubiquitin [cytoplasm] + KLMA 30483 misf G6 [cytoplasm]

14344. KLMA 30483 mature GLER COPI formation Arf1p Gea1p Gea2p Rer1p Erd2p Cop1p Sec26p Sec27p Sec21p Ret2p Sec28p Ret3p
   2 H2O [cytoplasm] + 2 GTP [cytoplasm] + KLMA 30483 mature[Golgi] [Golgi] => 2 H+ [cytoplasm] + 2 phosphate [cytoplasm] + 2 GDP [cytoplasm] + KLMA 30483 mature COPI G1 [cytoplasm]

14345. KLMA 30483 mature GLER COPI uncoating and fission Rer1p Ret2p Cop1p Sec27p Sec21p Bet1p
   KLMA 30483 mature COPI G1 [cytoplasm] => KLMA_30483_mature [endoplasmic reticulum]

14346. KLMA_30483_mature_GLER3_final demand
   KLMA_30483_mature [endoplasmic reticulum] => KLMA_30483_folding [endoplasmic reticulum membrane]

14347. KLMA_30502 Signal peptidase
   H2O [cytoplasm] + KLMA 30502 translocate 3 [cytoplasm] => KLMA_30502 [endoplasmic reticulum] + KLMA_30502_sp [endoplasmic reticulum]

14348. KLMA_30502_OG_EROG_Pmt2p_Pmt5p_Pmt1p_Pmt6p_Pmt4p_Pmt3p_complex ER O-glycosylation
   5 dolichyl D-mannosyl phosphate [endoplasmic reticulum] + KLMA_30502 [endoplasmic reticulum] => 5 dolichyl phosphate[endoplasmic reticulum] + KLMA_30502_OG_M1 [endoplasmic reticulum]

14349. KLMA_30502_OG_M1_ERNG_NG_OSTC_complex ER N-glycosylation
   5 Glucose(3)Mannose(9)GlucoseNAc(2)-PP-dolichol [endoplasmic reticulum] + KLMA_30502_OG_M1 [endoplasmic reticulum] => 5 dolichyl phosphate[endoplasmic reticulum] + KLMA_30502_OG_M1_G3M9 [endoplasmic reticulum]

14350. KLMA_30502_export sp to cytosol
   KLMA_30502_sp [endoplasmic reticulum] => KLMA 30502 sp [cytoplasm]

14351. KLMA 30502 OG M1 M9 ERADM sec Sbh1p Sss1p Ssh1p Cdc48p Ubx2p Ufd1p Npl4p complex
   8 Ubiquitin for Transfer [cytoplasm] + KLMA_30502_OG_M1_M9_misf_G5 [endoplasmic reticulum] => 8 Ubiquitin [cytoplasm] + KLMA 30502 OG M1 M9 misf G6 [cytoplasm]

14352. KLMA 30502 OG M1 M9 ERAD sec Dsk2p Rad23p Png1p Uba1p complex
   KLMA 30502 OG M1 M9 misf G6 [cytoplasm] => 10 N-acetyl-alpha-D-glucosamine 1-phosphate [cytoplasm] + 40 D-mannose [endoplasmic reticulum] + KLMA 30502 misfolding [cytoplasm]

14353. KLMA 30502 OG M1 M8 GNG G4 GOG G2 mature GLER COPI formation Arf1p Gea1p Gea2p Rer1p Erd2p Cop1p Sec26p Sec27p Sec21p Ret2p Sec28p Ret3p
   2 H2O [cytoplasm] + 2 GTP [cytoplasm] + KLMA 30502 OG M1 M8 GNG G4 GOG G2 mature[Golgi] [Golgi] => 2 H+ [cytoplasm] + 2 phosphate [cytoplasm] + 2 GDP [cytoplasm] + KLMA 30502 OG M1 M8 GNG G4 GOG G2 mature COPI G1 [cytoplasm]

14354. KLMA 30502 OG M1 M8 GNG G4 GOG G2 mature GLER COPI uncoating and fission Rer1p Ret2p Cop1p Sec27p Sec21p Bet1p
   KLMA 30502 OG M1 M8 GNG G4 GOG G2 mature COPI G1 [cytoplasm] => KLMA_30502_mature [endoplasmic reticulum]

14355. KLMA_30502_OG_M1_M8_GNG_G4_GOG_G2_mature_GLER3_final demand
   KLMA_30502_mature [endoplasmic reticulum] => KLMA_30502_folding [endoplasmic reticulum membrane]

14356. KLMA_30512 Signal peptidase
   H2O [cytoplasm] + KLMA 30512 translocate 3 [cytoplasm] => KLMA_30512 [endoplasmic reticulum] + KLMA_30512_sp [endoplasmic reticulum]

14357. KLMA_30512_ERNG_NG_OSTC_complex ER N-glycosylation
   Glucose(3)Mannose(9)GlucoseNAc(2)-PP-dolichol [endoplasmic reticulum] + KLMA_30512 [endoplasmic reticulum] => dolichyl phosphate[endoplasmic reticulum] + KLMA_30512_G3M9 [endoplasmic reticulum]

14358. KLMA_30512_export sp to cytosol
   KLMA_30512_sp [endoplasmic reticulum] => KLMA 30512 sp [cytoplasm]

14359. KLMA 30512 M9 ERADM sec Sbh1p Sss1p Ssh1p Cdc48p Ubx2p Ufd1p Npl4p complex
   8 Ubiquitin for Transfer [cytoplasm] + KLMA_30512_M9_misf_G5 [endoplasmic reticulum] => 8 Ubiquitin [cytoplasm] + KLMA 30512 M9 misf G6 [cytoplasm]

14360. KLMA 30512 M9 ERAD sec Dsk2p Rad23p Png1p Uba1p complex
   KLMA 30512 M9 misf G6 [cytoplasm] => 2 N-acetyl-alpha-D-glucosamine 1-phosphate [cytoplasm] + 7 D-mannose [endoplasmic reticulum] + KLMA 30512 misfolding [cytoplasm]

14361. KLMA 30512 M8 GNG G4 mature GLER COPI formation Arf1p Gea1p Gea2p Rer1p Erd2p Cop1p Sec26p Sec27p Sec21p Ret2p Sec28p Ret3p
   2 H2O [cytoplasm] + 2 GTP [cytoplasm] + KLMA 30512 M8 GNG G4 mature[Golgi] [Golgi] => 2 H+ [cytoplasm] + 2 phosphate [cytoplasm] + 2 GDP [cytoplasm] + KLMA 30512 M8 GNG G4 mature COPI G1 [cytoplasm]

14362. KLMA 30512 M8 GNG G4 mature GLER COPI uncoating and fission Rer1p Ret2p Cop1p Sec27p Sec21p Bet1p
   KLMA 30512 M8 GNG G4 mature COPI G1 [cytoplasm] => KLMA_30512_mature [endoplasmic reticulum]

14363. KLMA_40137 Signal peptidase
   H2O [cytoplasm] + KLMA 40137 translocate 3 [cytoplasm] => KLMA_40137 [endoplasmic reticulum] + KLMA_40137_sp [endoplasmic reticulum]

14364. KLMA_40137_ERNG_NG_OSTC_complex ER N-glycosylation
   Glucose(3)Mannose(9)GlucoseNAc(2)-PP-dolichol [endoplasmic reticulum] + KLMA_40137 [endoplasmic reticulum] => dolichyl phosphate[endoplasmic reticulum] + KLMA_40137_G3M9 [endoplasmic reticulum]

14365. KLMA_40137_export sp to cytosol
   KLMA_40137_sp [endoplasmic reticulum] => KLMA 40137 sp [cytoplasm]

14366. KLMA 40137 M9 ERADM sec Sbh1p Sss1p Ssh1p Cdc48p Ubx2p Ufd1p Npl4p complex
   8 Ubiquitin for Transfer [cytoplasm] + KLMA_40137_M9_misf_G5 [endoplasmic reticulum] => 8 Ubiquitin [cytoplasm] + KLMA 40137 M9 misf G6 [cytoplasm]

14367. KLMA 40137 M9 ERAD sec Dsk2p Rad23p Png1p Uba1p complex
   KLMA 40137 M9 misf G6 [cytoplasm] => 2 N-acetyl-alpha-D-glucosamine 1-phosphate [cytoplasm] + 7 D-mannose [endoplasmic reticulum] + KLMA 40137 misfolding [cytoplasm]

14368. KLMA 40137 M8 GNG G4 mature GLER COPI formation Arf1p Gea1p Gea2p Rer1p Erd2p Cop1p Sec26p Sec27p Sec21p Ret2p Sec28p Ret3p
   2 H2O [cytoplasm] + 2 GTP [cytoplasm] + KLMA 40137 M8 GNG G4 mature[Golgi] [Golgi] => 2 H+ [cytoplasm] + 2 phosphate [cytoplasm] + 2 GDP [cytoplasm] + KLMA 40137 M8 GNG G4 mature COPI G1 [cytoplasm]

14369. KLMA 40137 M8 GNG G4 mature GLER COPI uncoating and fission Rer1p Ret2p Cop1p Sec27p Sec21p Bet1p
   KLMA 40137 M8 GNG G4 mature COPI G1 [cytoplasm] => KLMA_40137_mature [endoplasmic reticulum]

14370. KLMA_40289_Post_translation_PSTA_sec_BIP_NEFS_complex
   4 ATP [cytoplasm] + 4 H2O [cytoplasm] + KLMA 40289 translocate 3 [cytoplasm] => 4 H+ [cytoplasm] + 4 ADP [cytoplasm] + 4 phosphate [cytoplasm] + KLMA_40289 [endoplasmic reticulum]

14371. KLMA_40289_Survaliancecplx formation of misfoled protein_Yos9p_Hrd1p_Hrd3p
   8 Ubiquitin for Transfer [cytoplasm] + KLMA_40289_misf_G5 [endoplasmic reticulum] => 8 Ubiquitin [cytoplasm] + KLMA 40289 misf G6 [cytoplasm]

14372. KLMA_40448_Post_translation_PSTA_sec_BIP_NEFS_complex
   4 ATP [cytoplasm] + 4 H2O [cytoplasm] + KLMA 40448 translocate 3 [cytoplasm] => 4 H+ [cytoplasm] + 4 ADP [cytoplasm] + 4 phosphate [cytoplasm] + KLMA_40448 [endoplasmic reticulum]

14373. KLMA_40448_Survaliancecplx formation of misfoled protein_Yos9p_Hrd1p_Hrd3p
   8 Ubiquitin for Transfer [cytoplasm] + KLMA_40448_misf_G5 [endoplasmic reticulum] => 8 Ubiquitin [cytoplasm] + KLMA 40448 misf G6 [cytoplasm]

14374. KLMA 40448 mature GLER COPI formation Arf1p Gea1p Gea2p Rer1p Erd2p Cop1p Sec26p Sec27p Sec21p Ret2p Sec28p Ret3p
   2 H2O [cytoplasm] + 2 GTP [cytoplasm] + KLMA 40448 mature[Golgi] [Golgi] => 2 H+ [cytoplasm] + 2 phosphate [cytoplasm] + 2 GDP [cytoplasm] + KLMA 40448 mature COPI G1 [cytoplasm]

14375. KLMA 40448 mature GLER COPI uncoating and fission Rer1p Ret2p Cop1p Sec27p Sec21p Bet1p
   KLMA 40448 mature COPI G1 [cytoplasm] => KLMA_40448_mature [endoplasmic reticulum]

14376. KLMA_40481 Signal peptidase
   H2O [cytoplasm] + KLMA 40481 translocate 3 [cytoplasm] => KLMA_40481 [endoplasmic reticulum] + KLMA_40481_sp [endoplasmic reticulum]

14377. KLMA_40481_OG_EROG_Pmt2p_Pmt5p_Pmt1p_Pmt6p_Pmt4p_Pmt3p_complex ER O-glycosylation
   dolichyl D-mannosyl phosphate [endoplasmic reticulum] + KLMA_40481 [endoplasmic reticulum] => dolichyl phosphate[endoplasmic reticulum] + KLMA_40481_OG_M1 [endoplasmic reticulum]

14378. KLMA_40481_OG_M1_ERNG_NG_OSTC_complex ER N-glycosylation
   4 Glucose(3)Mannose(9)GlucoseNAc(2)-PP-dolichol [endoplasmic reticulum] + KLMA_40481_OG_M1 [endoplasmic reticulum] => 4 dolichyl phosphate[endoplasmic reticulum] + KLMA_40481_OG_M1_G3M9 [endoplasmic reticulum]

14379. KLMA_40481_export sp to cytosol
   KLMA_40481_sp [endoplasmic reticulum] => KLMA 40481 sp [cytoplasm]

14380. KLMA_40481_OG_M1_M9_Survaliancecplx formation of misfoled protein_Yos9p_Hrd1p_Hrd3p
   8 Ubiquitin for Transfer [cytoplasm] + KLMA_40481_OG_M1_M9_misf_G5 [endoplasmic reticulum] => 8 Ubiquitin [cytoplasm] + KLMA 40481 OG M1 M9 misf G6 [cytoplasm]

14381. KLMA 40481 OG M1 M9 ERAD sec Dsk2p Rad23p Png1p Uba1p complex
   KLMA 40481 OG M1 M9 misf G6 [cytoplasm] => 8 N-acetyl-alpha-D-glucosamine 1-phosphate [cytoplasm] + 29 D-mannose [endoplasmic reticulum] + KLMA 40481 misfolding [cytoplasm]

14382. KLMA 40481 OG M1 M8 GNG G4 GOG G2 mature GLER COPI formation Arf1p Gea1p Gea2p Rer1p Erd2p Cop1p Sec26p Sec27p Sec21p Ret2p Sec28p Ret3p
   2 H2O [cytoplasm] + 2 GTP [cytoplasm] + KLMA 40481 OG M1 M8 GNG G4 GOG G2 mature[Golgi] [Golgi] => 2 H+ [cytoplasm] + 2 phosphate [cytoplasm] + 2 GDP [cytoplasm] + KLMA 40481 OG M1 M8 GNG G4 GOG G2 mature COPI G1 [cytoplasm]

14383. KLMA 40481 OG M1 M8 GNG G4 GOG G2 mature GLER COPI uncoating and fission Rer1p Ret2p Cop1p Sec27p Sec21p Bet1p
   KLMA 40481 OG M1 M8 GNG G4 GOG G2 mature COPI G1 [cytoplasm] => KLMA_40481_mature [endoplasmic reticulum]

14384. KLMA_40599 Signal peptidase
   H2O [cytoplasm] + KLMA 40599 translocate 3 [cytoplasm] => KLMA_40599 [endoplasmic reticulum] + KLMA_40599_sp [endoplasmic reticulum]

14385. KLMA_40599_ERNG_NG_OSTC_complex ER N-glycosylation
   2 Glucose(3)Mannose(9)GlucoseNAc(2)-PP-dolichol [endoplasmic reticulum] + KLMA_40599 [endoplasmic reticulum] => 2 dolichyl phosphate[endoplasmic reticulum] + KLMA_40599_G3M9 [endoplasmic reticulum]

14386. KLMA_40599_export sp to cytosol
   KLMA_40599_sp [endoplasmic reticulum] => KLMA 40599 sp [cytoplasm]

14387. KLMA 40599 M9 ERADM sec Sbh1p Sss1p Ssh1p Cdc48p Ubx2p Ufd1p Npl4p complex
   8 Ubiquitin for Transfer [cytoplasm] + KLMA_40599_M9_misf_G5 [endoplasmic reticulum] => 8 Ubiquitin [cytoplasm] + KLMA 40599 M9 misf G6 [cytoplasm]

14388. KLMA 40599 M9 ERAD sec Dsk2p Rad23p Png1p Uba1p complex
   KLMA 40599 M9 misf G6 [cytoplasm] => 4 N-acetyl-alpha-D-glucosamine 1-phosphate [cytoplasm] + 14 D-mannose [endoplasmic reticulum] + KLMA 40599 misfolding [cytoplasm]

14389. KLMA 40599 M8 GNG G4 mature GLER COPI formation Arf1p Gea1p Gea2p Rer1p Erd2p Cop1p Sec26p Sec27p Sec21p Ret2p Sec28p Ret3p
   2 H2O [cytoplasm] + 2 GTP [cytoplasm] + KLMA 40599 M8 GNG G4 mature[Golgi] [Golgi] => 2 H+ [cytoplasm] + 2 phosphate [cytoplasm] + 2 GDP [cytoplasm] + KLMA 40599 M8 GNG G4 mature COPI G1 [cytoplasm]

14390. KLMA 40599 M8 GNG G4 mature GLER COPI uncoating and fission Rer1p Ret2p Cop1p Sec27p Sec21p Bet1p
   KLMA 40599 M8 GNG G4 mature COPI G1 [cytoplasm] => KLMA_40599_mature [endoplasmic reticulum]

14391. KLMA_40599_M8_GNG_G4_mature_GLER3_final demand
   KLMA_40599_mature [endoplasmic reticulum] => KLMA_40599_folding [endoplasmic reticulum membrane]

14392. KLMA_40601_Post_translation_PSTA_sec_BIP_NEFS_complex
   16 ATP [cytoplasm] + 16 H2O [cytoplasm] + KLMA 40601 translocate 3 [cytoplasm] => 16 H+ [cytoplasm] + 16 ADP [cytoplasm] + 16 phosphate [cytoplasm] + KLMA_40601 [endoplasmic reticulum]

14393. KLMA_40601_Survaliancecplx formation of misfoled protein_Yos9p_Hrd1p_Hrd3p
   8 Ubiquitin for Transfer [cytoplasm] + KLMA_40601_misf_G5 [endoplasmic reticulum] => 8 Ubiquitin [cytoplasm] + KLMA 40601 misf G6 [cytoplasm]

14394. KLMA 40601 mature GLER COPI formation Arf1p Gea1p Gea2p Rer1p Erd2p Cop1p Sec26p Sec27p Sec21p Ret2p Sec28p Ret3p
   2 H2O [cytoplasm] + 2 GTP [cytoplasm] + KLMA 40601 mature[Golgi] [Golgi] => 2 H+ [cytoplasm] + 2 phosphate [cytoplasm] + 2 GDP [cytoplasm] + KLMA 40601 mature COPI G1 [cytoplasm]

14395. KLMA 40601 mature GLER COPI uncoating and fission Rer1p Ret2p Cop1p Sec27p Sec21p Bet1p
   KLMA 40601 mature COPI G1 [cytoplasm] => KLMA_40601_mature [endoplasmic reticulum]

14396. KLMA_40604 Signal peptidase
   H2O [cytoplasm] + KLMA 40604 translocate 3 [cytoplasm] => KLMA_40604 [endoplasmic reticulum] + KLMA_40604_sp [endoplasmic reticulum]

14397. KLMA_40604_export sp to cytosol
   KLMA_40604_sp [endoplasmic reticulum] => KLMA 40604 sp [cytoplasm]

14398. KLMA_40604_Survaliancecplx formation of misfoled protein_Yos9p_Hrd1p_Hrd3p
   8 Ubiquitin for Transfer [cytoplasm] + KLMA_40604_misf_G5 [endoplasmic reticulum] => 8 Ubiquitin [cytoplasm] + KLMA 40604 misf G6 [cytoplasm]

14399. KLMA 40604 mature LDSV Arf1p Sec3p Sec5p Sec6p Sec8p Sec10p Sec15p Exo70p Exo84p Sec4p Chc1p Clc1p
   H2O [cytoplasm] + GTP [cytoplasm] + KLMA 40604 mature[Golgi] [Golgi] => H+ [cytoplasm] + phosphate [cytoplasm] + GDP [cytoplasm] + KLMA_40604_folding [cell envelope]

14400. sec_Sec12p_Sar1p_Sec23p_Sec24p_Erv29p_Bet1p_Bos1p_complex_formation
   KLMA 40556 folding [cytoplasm] + KLMA 80155 folding [cytoplasm] + KLMA_50394_folding [cell envelope] + KLMA_70031_folding[Golgi membrane] [Golgi membrane] + KLMA 20498 folding [cytoplasm] + KLMA_40604_folding [cell envelope] => sec_Sec12p_Sar1p_Sec23p_Sec24p_Erv29p_Bet1p_Bos1p_complex [endoplasmic reticulum membrane]

14401. KLMA_50145 Signal peptidase
   H2O [cytoplasm] + KLMA 50145 translocate 3 [cytoplasm] => KLMA_50145 [endoplasmic reticulum] + KLMA_50145_sp [endoplasmic reticulum]

14402. KLMA_50145_ERNG_NG_OSTC_complex ER N-glycosylation
   Glucose(3)Mannose(9)GlucoseNAc(2)-PP-dolichol [endoplasmic reticulum] + KLMA_50145 [endoplasmic reticulum] => dolichyl phosphate[endoplasmic reticulum] + KLMA_50145_G3M9 [endoplasmic reticulum]

14403. KLMA_50145_export sp to cytosol
   KLMA_50145_sp [endoplasmic reticulum] => KLMA 50145 sp [cytoplasm]

14404. KLMA 50145 M9 ERADM sec Sbh1p Sss1p Ssh1p Cdc48p Ubx2p Ufd1p Npl4p complex
   8 Ubiquitin for Transfer [cytoplasm] + KLMA_50145_M9_misf_G5 [endoplasmic reticulum] => 8 Ubiquitin [cytoplasm] + KLMA 50145 M9 misf G6 [cytoplasm]

14405. KLMA 50145 M9 ERAD sec Dsk2p Rad23p Png1p Uba1p complex
   KLMA 50145 M9 misf G6 [cytoplasm] => 2 N-acetyl-alpha-D-glucosamine 1-phosphate [cytoplasm] + 7 D-mannose [endoplasmic reticulum] + KLMA 50145 misfolding [cytoplasm]

14406. KLMA 50145 M8 GNG G4 mature GLER COPI formation Arf1p Gea1p Gea2p Rer1p Erd2p Cop1p Sec26p Sec27p Sec21p Ret2p Sec28p Ret3p
   2 H2O [cytoplasm] + 2 GTP [cytoplasm] + KLMA 50145 M8 GNG G4 mature[Golgi] [Golgi] => 2 H+ [cytoplasm] + 2 phosphate [cytoplasm] + 2 GDP [cytoplasm] + KLMA 50145 M8 GNG G4 mature COPI G1 [cytoplasm]

14407. KLMA 50145 M8 GNG G4 mature GLER COPI uncoating and fission Rer1p Ret2p Cop1p Sec27p Sec21p Bet1p
   KLMA 50145 M8 GNG G4 mature COPI G1 [cytoplasm] => KLMA_50145_mature [endoplasmic reticulum]

14408. KLMA_50145_M8_GNG_G4_mature_GLER3_final demand
   KLMA_50145_mature [endoplasmic reticulum] => KLMA_50145_folding [endoplasmic reticulum membrane]

14409. KLMA_50394 Signal peptidase
   H2O [cytoplasm] + KLMA 50394 translocate 3 [cytoplasm] => KLMA_50394 [endoplasmic reticulum] + KLMA_50394_sp [endoplasmic reticulum]

14410. KLMA_50394_export sp to cytosol
   KLMA_50394_sp [endoplasmic reticulum] => KLMA 50394 sp [cytoplasm]

14411. KLMA_50394_GPI_G6_M9_Survaliancecplx formation of misfoled protein_Yos9p_Hrd1p_Hrd3p
   8 Ubiquitin for Transfer [cytoplasm] + KLMA_50394_GPI_G6_M9_misf_G5 [endoplasmic reticulum] => 8 Ubiquitin [cytoplasm] + KLMA 50394 GPI G6 M9 misf G6 [cytoplasm]

14412. KLMA 50394 GPI G6 M9 ERAD sec Dsk2p Rad23p Png1p Uba1p complex
   KLMA 50394 GPI G6 M9 misf G6 [cytoplasm] => 2 N-acetyl-alpha-D-glucosamine 1-phosphate [cytoplasm] + 7 D-mannose [endoplasmic reticulum] + KLMA 50394 misfolding [cytoplasm]

14413. KLMA 50394 GPI G6 M8 GNG G4 mature LDSV Arf1p Sec3p Sec5p Sec6p Sec8p Sec10p Sec15p Exo70p Exo84p Sec4p Chc1p Clc1p
   H2O [cytoplasm] + GTP [cytoplasm] + KLMA 50394 GPI G6 M8 GNG G4 mature[Golgi] [Golgi] => H+ [cytoplasm] + phosphate [cytoplasm] + GDP [cytoplasm] + KLMA_50394_folding [cell envelope]

14414. sec_Sec12p_Sar1p_Sec23p_Sec24p_Bet1p_Bos1p_complex_formation
   KLMA 40556 folding [cytoplasm] + KLMA 80155 folding [cytoplasm] + KLMA_50394_folding [cell envelope] + KLMA_70031_folding[Golgi membrane] [Golgi membrane] + KLMA 20498 folding [cytoplasm] => sec_Sec12p_Sar1p_Sec23p_Sec24p_Bet1p_Bos1p_complex [endoplasmic reticulum membrane]

14415. KLMA_50417 Signal peptidase
   H2O [cytoplasm] + KLMA 50417 translocate 3 [cytoplasm] => KLMA_50417 [endoplasmic reticulum] + KLMA_50417_sp [endoplasmic reticulum]

14416. KLMA_50417_export sp to cytosol
   KLMA_50417_sp [endoplasmic reticulum] => KLMA 50417 sp [cytoplasm]

14417. KLMA_50417_Survaliancecplx formation of misfoled protein_Yos9p_Hrd1p_Hrd3p
   8 Ubiquitin for Transfer [cytoplasm] + KLMA_50417_misf_G5 [endoplasmic reticulum] => 8 Ubiquitin [cytoplasm] + KLMA 50417 misf G6 [cytoplasm]

14418. KLMA 50417 mature LDSV Arf1p Sec3p Sec5p Sec6p Sec8p Sec10p Sec15p Exo70p Exo84p Sec4p Chc1p Clc1p
   H2O [cytoplasm] + GTP [cytoplasm] + KLMA 50417 mature[Golgi] [Golgi] => H+ [cytoplasm] + phosphate [cytoplasm] + GDP [cytoplasm] + KLMA_50417_folding [cell envelope]

14419. Importing KLMA_50462 into n
   KLMA 50462 peptide [cytoplasm] => KLMA 50462 peptide [nucleus]

14420. export KLMA_50462 subunit from n
   KLMA 50462 subunit [nucleus] => KLMA 50462 subunit [cytoplasm]

14421. KLMA_50522 Signal peptidase
   H2O [cytoplasm] + KLMA 50522 translocate 3 [cytoplasm] => KLMA_50522 [endoplasmic reticulum] + KLMA_50522_sp [endoplasmic reticulum]

14422. KLMA_50522_ERNG_NG_OSTC_complex ER N-glycosylation
   9 Glucose(3)Mannose(9)GlucoseNAc(2)-PP-dolichol [endoplasmic reticulum] + KLMA_50522 [endoplasmic reticulum] => 9 dolichyl phosphate[endoplasmic reticulum] + KLMA_50522_G3M9 [endoplasmic reticulum]

14423. KLMA_50522_export sp to cytosol
   KLMA_50522_sp [endoplasmic reticulum] => KLMA 50522 sp [cytoplasm]

14424. KLMA_50522_M9_Survaliancecplx formation of misfoled protein_Yos9p_Hrd1p_Hrd3p
   8 Ubiquitin for Transfer [cytoplasm] + KLMA_50522_M9_misf_G5 [endoplasmic reticulum] => 8 Ubiquitin [cytoplasm] + KLMA 50522 M9 misf G6 [cytoplasm]

14425. KLMA 50522 M9 ERAD sec Dsk2p Rad23p Png1p Uba1p complex
   KLMA 50522 M9 misf G6 [cytoplasm] => 18 N-acetyl-alpha-D-glucosamine 1-phosphate [cytoplasm] + 63 D-mannose [endoplasmic reticulum] + KLMA 50522 misfolding [cytoplasm]

14426. KLMA 50522 M8 GNG G4 mature CPYI Gga1p Gga2p Arf1p Apl4p Apl2p Apm1p Aps1p Chc1p Clc1p Pep12p Vps45p Vps5p Swa2p
   4 H2O [cytoplasm] + 4 GTP [cytoplasm] + KLMA 50522 M8 GNG G4 mature[Golgi] [Golgi] => 4 H+ [cytoplasm] + 4 phosphate [cytoplasm] + 4 GDP [cytoplasm] + KLMA 50522 M8 GNG G4 mature CPY G1 [vacuole]

14427. KLMA 50522 M8 GNG G4 mature CPYII Vps4p Vps27p Apl6p Aps3p Apm3p Apl5p Vam3p
   ATP [cytoplasm] + H2O [cytoplasm] + KLMA 50522 M8 GNG G4 mature CPY G1 [vacuole] => H+ [cytoplasm] + ADP [cytoplasm] + phosphate [cytoplasm] + KLMA 50522 folding [vacuole]

14428. KLMA_60108 Signal peptidase
   H2O [cytoplasm] + KLMA 60108 translocate 3 [cytoplasm] => KLMA_60108 [endoplasmic reticulum] + KLMA_60108_sp [endoplasmic reticulum]

14429. KLMA_60108_ERNG_NG_OSTC_complex ER N-glycosylation
   Glucose(3)Mannose(9)GlucoseNAc(2)-PP-dolichol [endoplasmic reticulum] + KLMA_60108 [endoplasmic reticulum] => dolichyl phosphate[endoplasmic reticulum] + KLMA_60108_G3M9 [endoplasmic reticulum]

14430. KLMA_60108_export sp to cytosol
   KLMA_60108_sp [endoplasmic reticulum] => KLMA 60108 sp [cytoplasm]

14431. KLMA 60108 M9 ERADM sec Sbh1p Sss1p Ssh1p Cdc48p Ubx2p Ufd1p Npl4p complex
   8 Ubiquitin for Transfer [cytoplasm] + KLMA_60108_M9_misf_G5 [endoplasmic reticulum] => 8 Ubiquitin [cytoplasm] + KLMA 60108 M9 misf G6 [cytoplasm]

14432. KLMA 60108 M9 ERAD sec Dsk2p Rad23p Png1p Uba1p complex
   KLMA 60108 M9 misf G6 [cytoplasm] => 2 N-acetyl-alpha-D-glucosamine 1-phosphate [cytoplasm] + 7 D-mannose [endoplasmic reticulum] + KLMA 60108 misfolding [cytoplasm]

14433. KLMA 60108 M8 GNG G4 mature GLER COPI formation Arf1p Gea1p Gea2p Rer1p Erd2p Cop1p Sec26p Sec27p Sec21p Ret2p Sec28p Ret3p
   2 H2O [cytoplasm] + 2 GTP [cytoplasm] + KLMA 60108 M8 GNG G4 mature[Golgi] [Golgi] => 2 H+ [cytoplasm] + 2 phosphate [cytoplasm] + 2 GDP [cytoplasm] + KLMA 60108 M8 GNG G4 mature COPI G1 [cytoplasm]

14434. KLMA 60108 M8 GNG G4 mature GLER COPI uncoating and fission Rer1p Ret2p Cop1p Sec27p Sec21p Bet1p
   KLMA 60108 M8 GNG G4 mature COPI G1 [cytoplasm] => KLMA_60108_mature [endoplasmic reticulum]

14435. KLMA_60158 Signal peptidase
   H2O [cytoplasm] + KLMA 60158 translocate 3 [cytoplasm] => KLMA_60158 [endoplasmic reticulum] + KLMA_60158_sp [endoplasmic reticulum]

14436. KLMA_60158_export sp to cytosol
   KLMA_60158_sp [endoplasmic reticulum] => KLMA 60158 sp [cytoplasm]

14437. KLMA_60158_ERADM_sec_Sbh1p_Sss1p_Ssh1p_Cdc48p_Ubx2p_Ufd1p_Npl4p_complex
   8 Ubiquitin for Transfer [cytoplasm] + KLMA_60158_misf_G5 [endoplasmic reticulum] => 8 Ubiquitin [cytoplasm] + KLMA 60158 misf G6 [cytoplasm]

14438. KLMA 60158 mature GLER COPI formation Arf1p Gea1p Gea2p Rer1p Erd2p Cop1p Sec26p Sec27p Sec21p Ret2p Sec28p Ret3p
   2 H2O [cytoplasm] + 2 GTP [cytoplasm] + KLMA 60158 mature[Golgi] [Golgi] => 2 H+ [cytoplasm] + 2 phosphate [cytoplasm] + 2 GDP [cytoplasm] + KLMA 60158 mature COPI G1 [cytoplasm]

14439. KLMA 60158 mature GLER COPI uncoating and fission Rer1p Ret2p Cop1p Sec27p Sec21p Bet1p
   KLMA 60158 mature COPI G1 [cytoplasm] => KLMA_60158_mature [endoplasmic reticulum]

14440. KLMA_60158_mature_GLER3_final demand
   KLMA_60158_mature [endoplasmic reticulum] => KLMA_60158_folding [endoplasmic reticulum membrane]

14441. KLMA_60191 Signal peptidase
   H2O [cytoplasm] + KLMA 60191 translocate 3 [cytoplasm] => KLMA_60191 [endoplasmic reticulum] + KLMA_60191_sp [endoplasmic reticulum]

14442. KLMA_60191_ERNG_NG_OSTC_complex ER N-glycosylation
   6 Glucose(3)Mannose(9)GlucoseNAc(2)-PP-dolichol [endoplasmic reticulum] + KLMA_60191 [endoplasmic reticulum] => 6 dolichyl phosphate[endoplasmic reticulum] + KLMA_60191_G3M9 [endoplasmic reticulum]

14443. KLMA_60191_export sp to cytosol
   KLMA_60191_sp [endoplasmic reticulum] => KLMA 60191 sp [cytoplasm]

14444. KLMA_60191_M9_Survaliancecplx formation of misfoled protein_Yos9p_Hrd1p_Hrd3p
   8 Ubiquitin for Transfer [cytoplasm] + KLMA_60191_M9_misf_G5 [endoplasmic reticulum] => 8 Ubiquitin [cytoplasm] + KLMA 60191 M9 misf G6 [cytoplasm]

14445. KLMA 60191 M9 ERAD sec Dsk2p Rad23p Png1p Uba1p complex
   KLMA 60191 M9 misf G6 [cytoplasm] => 12 N-acetyl-alpha-D-glucosamine 1-phosphate [cytoplasm] + 42 D-mannose [endoplasmic reticulum] + KLMA 60191 misfolding [cytoplasm]

14446. KLMA 60191 M8 GNG G4 mature GLER COPI formation Arf1p Gea1p Gea2p Rer1p Erd2p Cop1p Sec26p Sec27p Sec21p Ret2p Sec28p Ret3p
   2 H2O [cytoplasm] + 2 GTP [cytoplasm] + KLMA 60191 M8 GNG G4 mature[Golgi] [Golgi] => 2 H+ [cytoplasm] + 2 phosphate [cytoplasm] + 2 GDP [cytoplasm] + KLMA 60191 M8 GNG G4 mature COPI G1 [cytoplasm]

14447. KLMA 60191 M8 GNG G4 mature GLER COPI uncoating and fission Rer1p Ret2p Cop1p Sec27p Sec21p Bet1p
   KLMA 60191 M8 GNG G4 mature COPI G1 [cytoplasm] => KLMA_60191_mature [endoplasmic reticulum]

14448. KLMA_60272 Signal peptidase
   H2O [cytoplasm] + KLMA 60272 translocate 3 [cytoplasm] => KLMA_60272 [endoplasmic reticulum] + KLMA_60272_sp [endoplasmic reticulum]

14449. KLMA_60272_OG_EROG_Pmt2p_Pmt5p_Pmt1p_Pmt6p_Pmt4p_Pmt3p_complex ER O-glycosylation
   dolichyl D-mannosyl phosphate [endoplasmic reticulum] + KLMA_60272 [endoplasmic reticulum] => dolichyl phosphate[endoplasmic reticulum] + KLMA_60272_OG_M1 [endoplasmic reticulum]

14450. KLMA_60272_OG_M1_ERNG_NG_OSTC_complex ER N-glycosylation
   2 Glucose(3)Mannose(9)GlucoseNAc(2)-PP-dolichol [endoplasmic reticulum] + KLMA_60272_OG_M1 [endoplasmic reticulum] => 2 dolichyl phosphate[endoplasmic reticulum] + KLMA_60272_OG_M1_G3M9 [endoplasmic reticulum]

14451. KLMA_60272_export sp to cytosol
   KLMA_60272_sp [endoplasmic reticulum] => KLMA 60272 sp [cytoplasm]

14452. KLMA_60272_OG_M1_M9_Survaliancecplx formation of misfoled protein_Yos9p_Hrd1p_Hrd3p
   8 Ubiquitin for Transfer [cytoplasm] + KLMA_60272_OG_M1_M9_misf_G5 [endoplasmic reticulum] => 8 Ubiquitin [cytoplasm] + KLMA 60272 OG M1 M9 misf G6 [cytoplasm]

14453. KLMA 60272 OG M1 M9 ERAD sec Dsk2p Rad23p Png1p Uba1p complex
   KLMA 60272 OG M1 M9 misf G6 [cytoplasm] => 4 N-acetyl-alpha-D-glucosamine 1-phosphate [cytoplasm] + 15 D-mannose [endoplasmic reticulum] + KLMA 60272 misfolding [cytoplasm]

14454. KLMA_60296 Signal peptidase
   H2O [cytoplasm] + KLMA 60296 translocate 3 [cytoplasm] => KLMA_60296 [endoplasmic reticulum] + KLMA_60296_sp [endoplasmic reticulum]

14455. KLMA_60296_ERNG_NG_OSTC_complex ER N-glycosylation
   4 Glucose(3)Mannose(9)GlucoseNAc(2)-PP-dolichol [endoplasmic reticulum] + KLMA_60296 [endoplasmic reticulum] => 4 dolichyl phosphate[endoplasmic reticulum] + KLMA_60296_G3M9 [endoplasmic reticulum]

14456. KLMA_60296_export sp to cytosol
   KLMA_60296_sp [endoplasmic reticulum] => KLMA 60296 sp [cytoplasm]

14457. KLMA 60296 M9 ERADM sec Sbh1p Sss1p Ssh1p Cdc48p Ubx2p Ufd1p Npl4p complex
   8 Ubiquitin for Transfer [cytoplasm] + KLMA_60296_M9_misf_G5 [endoplasmic reticulum] => 8 Ubiquitin [cytoplasm] + KLMA 60296 M9 misf G6 [cytoplasm]

14458. KLMA 60296 M9 ERAD sec Dsk2p Rad23p Png1p Uba1p complex
   KLMA 60296 M9 misf G6 [cytoplasm] => 8 N-acetyl-alpha-D-glucosamine 1-phosphate [cytoplasm] + 28 D-mannose [endoplasmic reticulum] + KLMA 60296 misfolding [cytoplasm]

14459. KLMA 60296 M8 GNG G4 mature GLER COPI formation Arf1p Gea1p Gea2p Rer1p Erd2p Cop1p Sec26p Sec27p Sec21p Ret2p Sec28p Ret3p
   2 H2O [cytoplasm] + 2 GTP [cytoplasm] + KLMA 60296 M8 GNG G4 mature[Golgi] [Golgi] => 2 H+ [cytoplasm] + 2 phosphate [cytoplasm] + 2 GDP [cytoplasm] + KLMA 60296 M8 GNG G4 mature COPI G1 [cytoplasm]

14460. KLMA 60296 M8 GNG G4 mature GLER COPI uncoating and fission Rer1p Ret2p Cop1p Sec27p Sec21p Bet1p
   KLMA 60296 M8 GNG G4 mature COPI G1 [cytoplasm] => KLMA_60296_mature [endoplasmic reticulum]

14461. KLMA_60296_M8_GNG_G4_mature_GLER3_final demand
   KLMA_60296_mature [endoplasmic reticulum] => KLMA_60296_folding [endoplasmic reticulum membrane]

14462. KLMA_60372_Post_translation_PSTA_sec_BIP_NEFS_complex
   23 ATP [cytoplasm] + 23 H2O [cytoplasm] + KLMA 60372 translocate 3 [cytoplasm] => 23 H+ [cytoplasm] + 23 ADP [cytoplasm] + 23 phosphate [cytoplasm] + KLMA_60372 [endoplasmic reticulum]

14463. KLMA_60372_Survaliancecplx formation of misfoled protein_Yos9p_Hrd1p_Hrd3p
   8 Ubiquitin for Transfer [cytoplasm] + KLMA_60372_misf_G5 [endoplasmic reticulum] => 8 Ubiquitin [cytoplasm] + KLMA 60372 misf G6 [cytoplasm]

14464. KLMA_60380_Post_translation_PSTA_sec_BIP_NEFS_complex
   5 ATP [cytoplasm] + 5 H2O [cytoplasm] + KLMA 60380 translocate 3 [cytoplasm] => 5 H+ [cytoplasm] + 5 ADP [cytoplasm] + 5 phosphate [cytoplasm] + KLMA_60380 [endoplasmic reticulum]

14465. KLMA_60380_Survaliancecplx formation of misfoled protein_Yos9p_Hrd1p_Hrd3p
   8 Ubiquitin for Transfer [cytoplasm] + KLMA_60380_misf_G5 [endoplasmic reticulum] => 8 Ubiquitin [cytoplasm] + KLMA 60380 misf G6 [cytoplasm]

14466. KLMA 60380 mature GLER COPI formation Arf1p Gea1p Gea2p Rer1p Erd2p Cop1p Sec26p Sec27p Sec21p Ret2p Sec28p Ret3p
   2 H2O [cytoplasm] + 2 GTP [cytoplasm] + KLMA 60380 mature[Golgi] [Golgi] => 2 H+ [cytoplasm] + 2 phosphate [cytoplasm] + 2 GDP [cytoplasm] + KLMA 60380 mature COPI G1 [cytoplasm]

14467. KLMA 60380 mature GLER COPI uncoating and fission Rer1p Ret2p Cop1p Sec27p Sec21p Bet1p
   KLMA 60380 mature COPI G1 [cytoplasm] => KLMA_60380_mature [endoplasmic reticulum]

14468. KLMA_60505_Post_translation_PSTA_sec_BIP_NEFS_complex
   5 ATP [cytoplasm] + 5 H2O [cytoplasm] + KLMA 60505 translocate 3 [cytoplasm] => 5 H+ [cytoplasm] + 5 ADP [cytoplasm] + 5 phosphate [cytoplasm] + KLMA_60505 [endoplasmic reticulum]

14469. KLMA_60505_Survaliancecplx formation of misfoled protein_Yos9p_Hrd1p_Hrd3p
   8 Ubiquitin for Transfer [cytoplasm] + KLMA_60505_misf_G5 [endoplasmic reticulum] => 8 Ubiquitin [cytoplasm] + KLMA 60505 misf G6 [cytoplasm]

14470. KLMA_70031 Signal peptidase
   H2O [cytoplasm] + KLMA 70031 translocate 3 [cytoplasm] => KLMA_70031 [endoplasmic reticulum] + KLMA_70031_sp [endoplasmic reticulum]

14471. KLMA_70031_export sp to cytosol
   KLMA_70031_sp [endoplasmic reticulum] => KLMA 70031 sp [cytoplasm]

14472. KLMA_70031_Survaliancecplx formation of misfoled protein_Yos9p_Hrd1p_Hrd3p
   8 Ubiquitin for Transfer [cytoplasm] + KLMA_70031_misf_G5 [endoplasmic reticulum] => 8 Ubiquitin [cytoplasm] + KLMA 70031 misf G6 [cytoplasm]

14473. KLMA 70031 mature transportFromGolgiToOthercompartment
   KLMA 70031 mature[Golgi] [Golgi] => KLMA_70031_folding[Golgi membrane] [Golgi membrane]

14474. KLMA_70049 Signal peptidase
   H2O [cytoplasm] + KLMA 70049 translocate 3 [cytoplasm] => KLMA_70049 [endoplasmic reticulum] + KLMA_70049_sp [endoplasmic reticulum]

14475. KLMA_70049_ERNG_NG_OSTC_complex ER N-glycosylation
   Glucose(3)Mannose(9)GlucoseNAc(2)-PP-dolichol [endoplasmic reticulum] + KLMA_70049 [endoplasmic reticulum] => dolichyl phosphate[endoplasmic reticulum] + KLMA_70049_G3M9 [endoplasmic reticulum]

14476. KLMA_70049_export sp to cytosol
   KLMA_70049_sp [endoplasmic reticulum] => KLMA 70049 sp [cytoplasm]

14477. KLMA 70049 M9 ERADM sec Sbh1p Sss1p Ssh1p Cdc48p Ubx2p Ufd1p Npl4p complex
   8 Ubiquitin for Transfer [cytoplasm] + KLMA_70049_M9_misf_G5 [endoplasmic reticulum] => 8 Ubiquitin [cytoplasm] + KLMA 70049 M9 misf G6 [cytoplasm]

14478. KLMA 70049 M9 ERAD sec Dsk2p Rad23p Png1p Uba1p complex
   KLMA 70049 M9 misf G6 [cytoplasm] => 2 N-acetyl-alpha-D-glucosamine 1-phosphate [cytoplasm] + 7 D-mannose [endoplasmic reticulum] + KLMA 70049 misfolding [cytoplasm]

14479. KLMA 70049 M8 GNG G4 mature GLER COPI formation Arf1p Gea1p Gea2p Rer1p Erd2p Cop1p Sec26p Sec27p Sec21p Ret2p Sec28p Ret3p
   2 H2O [cytoplasm] + 2 GTP [cytoplasm] + KLMA 70049 M8 GNG G4 mature[Golgi] [Golgi] => 2 H+ [cytoplasm] + 2 phosphate [cytoplasm] + 2 GDP [cytoplasm] + KLMA 70049 M8 GNG G4 mature COPI G1 [cytoplasm]

14480. KLMA 70049 M8 GNG G4 mature GLER COPI uncoating and fission Rer1p Ret2p Cop1p Sec27p Sec21p Bet1p
   KLMA 70049 M8 GNG G4 mature COPI G1 [cytoplasm] => KLMA_70049_mature [endoplasmic reticulum]

14481. KLMA_70049_M8_GNG_G4_mature_GLER3_final demand
   KLMA_70049_mature [endoplasmic reticulum] => KLMA_70049_folding [endoplasmic reticulum membrane]

14482. Importing KLMA_70054 into v
   KLMA 70054 peptide [cytoplasm] => KLMA 70054 peptide [vacuole]

14483. export KLMA_70054 subunit from v
   KLMA 70054 subunit [vacuole] => KLMA 70054 subunit [cytoplasm]

14484. KLMA_70091 Signal peptidase
   H2O [cytoplasm] + KLMA 70091 translocate 3 [cytoplasm] => KLMA_70091 [endoplasmic reticulum] + KLMA_70091_sp [endoplasmic reticulum]

14485. KLMA_70091_export sp to cytosol
   KLMA_70091_sp [endoplasmic reticulum] => KLMA 70091 sp [cytoplasm]

14486. KLMA_70091_ERADM_sec_Sbh1p_Sss1p_Ssh1p_Cdc48p_Ubx2p_Ufd1p_Npl4p_complex
   8 Ubiquitin for Transfer [cytoplasm] + KLMA_70091_misf_G5 [endoplasmic reticulum] => 8 Ubiquitin [cytoplasm] + KLMA 70091 misf G6 [cytoplasm]

14487. KLMA 70091 mature GLER COPI formation Arf1p Gea1p Gea2p Rer1p Erd2p Cop1p Sec26p Sec27p Sec21p Ret2p Sec28p Ret3p
   2 H2O [cytoplasm] + 2 GTP [cytoplasm] + KLMA 70091 mature[Golgi] [Golgi] => 2 H+ [cytoplasm] + 2 phosphate [cytoplasm] + 2 GDP [cytoplasm] + KLMA 70091 mature COPI G1 [cytoplasm]

14488. KLMA 70091 mature GLER COPI uncoating and fission Rer1p Ret2p Cop1p Sec27p Sec21p Bet1p
   KLMA 70091 mature COPI G1 [cytoplasm] => KLMA_70091_mature [endoplasmic reticulum]

14489. KLMA_70091_mature_GLER3_final demand
   KLMA_70091_mature [endoplasmic reticulum] => KLMA_70091_folding [endoplasmic reticulum membrane]

14490. KLMA_70106_Post_translation_PSTA_sec_BIP_NEFS_complex
   7 ATP [cytoplasm] + 7 H2O [cytoplasm] + KLMA 70106 translocate 3 [cytoplasm] => 7 H+ [cytoplasm] + 7 ADP [cytoplasm] + 7 phosphate [cytoplasm] + KLMA_70106 [endoplasmic reticulum]

14491. KLMA_70106_Survaliancecplx formation of misfoled protein_Yos9p_Hrd1p_Hrd3p
   8 Ubiquitin for Transfer [cytoplasm] + KLMA_70106_misf_G5 [endoplasmic reticulum] => 8 Ubiquitin [cytoplasm] + KLMA 70106 misf G6 [cytoplasm]

14492. KLMA 70106 mature LDSV Arf1p Sec3p Sec5p Sec6p Sec8p Sec10p Sec15p Exo70p Exo84p Sec4p Chc1p Clc1p
   H2O [cytoplasm] + GTP [cytoplasm] + KLMA 70106 mature[Golgi] [Golgi] => H+ [cytoplasm] + phosphate [cytoplasm] + GDP [cytoplasm] + KLMA_70106_folding [cell envelope]

14493. KLMA_70117 Signal peptidase
   H2O [cytoplasm] + KLMA 70117 translocate 3 [cytoplasm] => KLMA_70117 [endoplasmic reticulum] + KLMA_70117_sp [endoplasmic reticulum]

14494. KLMA_70117_export sp to cytosol
   KLMA_70117_sp [endoplasmic reticulum] => KLMA 70117 sp [cytoplasm]

14495. KLMA 70117 DSB ERADM sec Sbh1p Sss1p Ssh1p Cdc48p Ubx2p Ufd1p Npl4p complex
   8 Ubiquitin for Transfer [cytoplasm] + KLMA_70117_DSB_misf_G5 [endoplasmic reticulum] => 8 Ubiquitin [cytoplasm] + KLMA 70117 DSB misf G6 [cytoplasm]

14496. KLMA 70117 DSB mature GLER COPI formation Arf1p Gea1p Gea2p Rer1p Erd2p Cop1p Sec26p Sec27p Sec21p Ret2p Sec28p Ret3p
   2 H2O [cytoplasm] + 2 GTP [cytoplasm] + KLMA 70117 DSB mature[Golgi] [Golgi] => 2 H+ [cytoplasm] + 2 phosphate [cytoplasm] + 2 GDP [cytoplasm] + KLMA 70117 DSB mature COPI G1 [cytoplasm]

14497. KLMA 70117 DSB mature GLER COPI uncoating and fission Rer1p Ret2p Cop1p Sec27p Sec21p Bet1p
   KLMA 70117 DSB mature COPI G1 [cytoplasm] => KLMA_70117_mature [endoplasmic reticulum]

14498. KLMA_70241 Signal peptidase
   H2O [cytoplasm] + KLMA 70241 translocate 3 [cytoplasm] => KLMA_70241 [endoplasmic reticulum] + KLMA_70241_sp [endoplasmic reticulum]

14499. KLMA_70241_OG_EROG_Pmt2p_Pmt5p_Pmt1p_Pmt6p_Pmt4p_Pmt3p_complex ER O-glycosylation
   dolichyl D-mannosyl phosphate [endoplasmic reticulum] + KLMA_70241 [endoplasmic reticulum] => dolichyl phosphate[endoplasmic reticulum] + KLMA_70241_OG_M1 [endoplasmic reticulum]

14500. KLMA 70241 OG M1 ERAD misfold sec Kar2p complex
   14 H2O[endoplasmic reticulum] + 14 ATP [endoplasmic reticulum] + KLMA_70241_OG_M1 [endoplasmic reticulum] => 14 H+[endoplasmic reticulum] + 14 phosphate [endoplasmic reticulum] + 14 ADP [endoplasmic reticulum] + KLMA_70241_OG_M1_misf [endoplasmic reticulum]

14501. KLMA_70241_OG_M1_COPII_TransM_ERGL1B_sec_Sec12p_Sar1p_Sec23p_Sec24p_Bet1p_Bos1p_complex Pre budding complex forming for soluble proteins
   H2O[endoplasmic reticulum] + GTP [endoplasmic reticulum] + KLMA_70241_OG_M1 [endoplasmic reticulum] => H+[endoplasmic reticulum] + GDP [endoplasmic reticulum] + phosphate [endoplasmic reticulum] + KLMA_70241_OG_M1_COP_coated [endoplasmic reticulum]

14502. KLMA_70241_OG_M1_COPII_common_ERGLA_Sec12p_Sar1p_Sec23p_Sec24p_Erv29p COPII formation
   KLMA_70241_OG_M1_COP_coated [endoplasmic reticulum] => KLMA 70241 OG M1 COP coated [cytoplasm]

14503. KLMA_70241_OG_M1_COPII_common_ERGLA_Ypt1p_Uso1p_bug1p_Bet3p_Bet5p_Trs20p_Trs23p_Trs31p_Trs33p COPII fusion
   H2O [cytoplasm] + GTP [cytoplasm] + KLMA 70241 OG M1 COP coated [cytoplasm] => H+ [cytoplasm] + phosphate [cytoplasm] + GDP [cytoplasm] + KLMA 70241 OG M1[Golgi] [Golgi]

14504. KLMA_70241_export sp to cytosol
   KLMA_70241_sp [endoplasmic reticulum] => KLMA 70241 sp [cytoplasm]

14505. KLMA_70241_OG_M1_Survaliancecplx formation of misfoled protein_Yos9p_Hrd1p_Hrd3p
   8 Ubiquitin for Transfer [cytoplasm] + KLMA_70241_OG_M1_misf_G5 [endoplasmic reticulum] => 8 Ubiquitin [cytoplasm] + KLMA 70241 OG M1 misf G6 [cytoplasm]

14506. KLMA 70241 OG M1 ERAD sec Dsk2p Rad23p Png1p Uba1p complex
   KLMA 70241 OG M1 misf G6 [cytoplasm] => D-mannose [endoplasmic reticulum] + KLMA 70241 misfolding [cytoplasm]

14507. KLMA_70250_Post_translation_PSTA_sec_BIP_NEFS_complex
   8 ATP [cytoplasm] + 8 H2O [cytoplasm] + KLMA 70250 translocate 3 [cytoplasm] => 8 H+ [cytoplasm] + 8 ADP [cytoplasm] + 8 phosphate [cytoplasm] + KLMA_70250 [endoplasmic reticulum]

14508. KLMA 70250 ERAD misfold sec Kar2p complex
   8 H2O[endoplasmic reticulum] + 8 ATP [endoplasmic reticulum] + KLMA_70250 [endoplasmic reticulum] => 8 H+[endoplasmic reticulum] + 8 phosphate [endoplasmic reticulum] + 8 ADP [endoplasmic reticulum] + KLMA_70250_misf [endoplasmic reticulum]

14509. KLMA_70250_s_COPII_normal_ERGL1A_sec_Sec12p_Sar1p_Sec23p_Sec24p_Erv29p_Bet1p_Bos1p_complex Pre budding complex forming for soluble proteins
   H2O[endoplasmic reticulum] + GTP [endoplasmic reticulum] + KLMA_70250 [endoplasmic reticulum] => H+[endoplasmic reticulum] + GDP [endoplasmic reticulum] + phosphate [endoplasmic reticulum] + KLMA_70250_COP_coated [endoplasmic reticulum]

14510. KLMA_70250_COPII_common_ERGLA_Sec12p_Sar1p_Sec23p_Sec24p_Erv29p COPII formation
   KLMA_70250_COP_coated [endoplasmic reticulum] => KLMA 70250 COP coated [cytoplasm]

14511. KLMA_70250_COPII_common_ERGLA_Ypt1p_Uso1p_bug1p_Bet3p_Bet5p_Trs20p_Trs23p_Trs31p_Trs33p COPII fusion
   H2O [cytoplasm] + GTP [cytoplasm] + KLMA 70250 COP coated [cytoplasm] => H+ [cytoplasm] + phosphate [cytoplasm] + GDP [cytoplasm] + KLMA_70250[Golgi] [Golgi]

14512. KLMA_70250_Survaliancecplx formation of misfoled protein_Yos9p_Hrd1p_Hrd3p
   8 Ubiquitin for Transfer [cytoplasm] + KLMA_70250_misf_G5 [endoplasmic reticulum] => 8 Ubiquitin [cytoplasm] + KLMA 70250 misf G6 [cytoplasm]

Subsystem: Transport